Transport of unknown mechanism in an organism or community that the file does not name
Subsystem of SRR9205940.asm1 (Gibbons-Lab/2021_microbiome_course_data), a genome-scale metabolic model of an organism or community that the file does not name. It holds 6 reactions and 1 gene.
The model file names no subsystems; reactions are grouped by the subsystem or pathway that their identifiers have in BiGG, VMH, KEGG or MetaCyc, so a group may be only a fragment of its pathway.

1. Acetamide transport, extracellular (ADtr)
   Acetamide [extracellular space] => Acetamide [cytosol]

2. Release of biotin across the basolatral membrane (BTNTe)
   Biotin [cytosol] <=> Biotin [extracellular space]

3. DH23t
   2,3-Dihydroxybenzoate [cytosol] + H+ [cytosol] => 2,3-dihydroxybenzoate [extracellular space]

4. HAMt
   Hydroxylamine [extracellular space] => Hydroxylamine [cytosol]

5. IBTOLt
   Isobutanol [cytosol] => Isobutanol [extracellular space]

6. Inorganic phosphate exchange, diffusion (PIt)
   Phosphate [cytosol] => Phosphate [extracellular space]
   Genes: k141_87_12